One subsystem of Lactobacillus plantarum strain PC520 (Tjmoutinho/Lactobacillus), a genome-scale metabolic model of Lactiplantibacillus plantarum: 4 reactions and 3 genes.
The model file names no subsystems; reactions are grouped by the subsystem or pathway that their identifiers have in BiGG, VMH, KEGG or MetaCyc, so a group may be only a fragment of its pathway.

- H2O + H+ + Cyromazine <-> NH3 + N-Cyclopropylammeline in the cytosol. rxn04779 (EC 3.5.4.-), encoded by 1590_._289_._peg_._221.
- H2O + H+ + N-Cyclopropylammeline <-> NH3 + N-Cyclopropylammelide in the cytosol. rxn04780 (EC 3.5.4.-), encoded by 1590_._289_._peg_._221.
- H2O + H+ + N-Cyclopropylammelide <-> Cyanuric acid + Cyclopropylamine in the cytosol. rxn04781 (EC 3.5.4.-), encoded by 1590_._289_._peg_._221.
- H2O + Biuret <-> NH3 + Allophanate in the cytosol. biuret amidohydrolase (EC 3.5.1.84), encoded by 1590_._289_._peg_._241 or 1590_._289_._peg_._450.

Genes: 1590_._289_._peg_._221, 1590_._289_._peg_._241, 1590_._289_._peg_._450

Subsystem: Atrazine degradation